A KEGG organism pathway
Organism: Acinetobacter baumannii SDF (Prokaryotes > Bacteria > other Gammaproteobacteria > Acinetobacter)
The steps and any description are KEGG's general ones. This genome's genes are matched to them by orthology.

## Reaction sequence 1
(1) Phosphoenolpyruvate + D-Erythrose 4-phosphate => 2-Dehydro-3-deoxy-D-arabino-heptonate 7-phosphate. Phosphoenolpyruvate + D-Erythrose 4-phosphate + H2O <=> 2-Dehydro-3-deoxy-D-arabino-heptonate 7-phosphate + Orthophosphate (R01826, EC 2.5.1.54). Catalysed by 3-deoxy-7-phosphoheptulonate synthase: aro (ABSDF1885), aro (ABSDF2046).
(2) 2-Dehydro-3-deoxy-D-arabino-heptonate 7-phosphate => 3-Dehydroquinate. 2-Dehydro-3-deoxy-D-arabino-heptonate 7-phosphate <=> 3-Dehydroquinate + Orthophosphate (R03083, EC 4.2.3.4). Catalysed by 3-dehydroquinate synthase: aroB (ABSDF0302).
(3) 3-Dehydroquinate <=> 3-Dehydroshikimate. 3-Dehydroquinate <=> 3-Dehydroshikimate + H2O (R03084, EC 4.2.1.10). Catalysed by 3-dehydroquinate dehydratase II: aroQ (ABSDF2188).
(4) 3-Dehydroshikimate <=> Shikimate. Shikimate + NADP+ <=> 3-Dehydroshikimate + NADPH + H+ (R02413, EC 1.1.1.25). Catalysed by shikimate dehydrogenase: aroE (ABSDF0386).
(5) Shikimate => Shikimate 3-phosphate. ATP + Shikimate <=> ADP + Shikimate 3-phosphate (R02412, EC 2.7.1.71). Catalysed by shikimate kinase: aroK (ABSDF0301).
(6) Shikimate 3-phosphate <=> 5-O-(1-Carboxyvinyl)-3-phosphoshikimate. Phosphoenolpyruvate + Shikimate 3-phosphate <=> Orthophosphate + 5-O-(1-Carboxyvinyl)-3-phosphoshikimate (R03460, EC 2.5.1.19). Catalysed by cyclohexadieny/prephenate dehydrogenase / 3-phosphoshikimate 1-carboxyvinyltransferase: ABSDF1252.
(7) 5-O-(1-Carboxyvinyl)-3-phosphoshikimate => Chorismate. 5-O-(1-Carboxyvinyl)-3-phosphoshikimate <=> Chorismate + Orthophosphate (R01714, EC 4.2.3.5). Catalysed by chorismate synthase: aroC (ABSDF1930).

## Reaction sequence 2
(1) Chorismate => Anthranilate. Chorismate + Ammonia <=> Anthranilate + Pyruvate + H2O (R00985, EC 4.1.3.27). Catalysed by anthranilate synthase component I: trpE (ABSDF3336); anthranilate synthase component II: trpG (ABSDF1168), trpG (ABSDF3335). Alternatively: Chorismate + L-Glutamine <=> Anthranilate + Pyruvate + L-Glutamate (R00986, EC 4.1.3.27). Catalysed by anthranilate synthase component I: trpE; anthranilate synthase component II: trpG.
(2) Anthranilate <=> N-(5-Phospho-D-ribosyl)anthranilate. N-(5-Phospho-D-ribosyl)anthranilate + Diphosphate <=> Anthranilate + 5-Phospho-alpha-D-ribose 1-diphosphate (R01073, EC 2.4.2.18). Catalysed by anthranilate phosphoribosyltransferase: trpD (ABSDF1163).
(3) N-(5-Phospho-D-ribosyl)anthranilate <=> 1-(2-Carboxyphenylamino)-1-deoxy-D-ribulose 5-phosphate (R03509, EC 5.3.1.24). Catalysed by phosphoribosylanthranilate isomerase: trpF (ABSDF0564).
(4) 1-(2-Carboxyphenylamino)-1-deoxy-D-ribulose 5-phosphate <=> Indoleglycerol phosphate. 1-(2-Carboxyphenylamino)-1-deoxy-D-ribulose 5-phosphate <=> Indoleglycerol phosphate + CO2 + H2O (R03508, EC 4.1.1.48). Catalysed by indole-3-glycerol phosphate synthase: trpC (ABSDF1162).
(5) Indoleglycerol phosphate <=> L-Tryptophan. L-Serine + Indoleglycerol phosphate <=> L-Tryptophan + D-Glyceraldehyde 3-phosphate + H2O (R02722, EC 4.2.1.20). Catalysed by tryptophan synthase alpha chain: trpA (ABSDF0573); tryptophan synthase beta chain: trpB (ABSDF0565), trpB (ABSDF1927).

## Reaction sequence 3
(1) Chorismate <=> Prephenate (R01715, EC 5.4.99.5). Catalysed by chorismate mutase: aroQ (ABSDF1542); chorismate mutase / prephenate dehydratase: pheA (ABSDF1251).
(2) Prephenate => Phenylpyruvate. Prephenate <=> Phenylpyruvate + H2O + CO2 (R01373, EC 4.2.1.51). Catalysed by chorismate mutase / prephenate dehydratase: pheA.
(3) Phenylpyruvate <=> L-Phenylalanine. L-Phenylalanine + 2-Oxoglutarate <=> Phenylpyruvate + L-Glutamate (R00694, EC 2.6.1.1, 2.6.1.57, 2.6.1.9). Catalysed by aspartate aminotransferase: aspC (ABSDF0966); histidinol-phosphate aminotransferase: hisC (ABSDF2838); aromatic-amino-acid transaminase: tyrB (ABSDF0089).

## Reaction sequence 4
(1) Chorismate <=> Prephenate. Reaction R01715 (aroQ, pheA), as in step 1 of reaction sequence 3.
(2) Prephenate => L-Arogenate. Oxaloacetate + L-Arogenate <=> L-Aspartate + Prephenate (R01731, EC 2.6.1.57). Catalysed by aromatic-amino-acid transaminase: tyrB.
(3) L-Arogenate => L-Tyrosine. L-Arogenate + NAD+ <=> L-Tyrosine + CO2 + NADH + H+ (R00732, EC 1.3.1.43). Catalysed by cyclohexadieny/prephenate dehydrogenase / 3-phosphoshikimate 1-carboxyvinyltransferase: ABSDF1252.

## Reaction sequence 5
(1) Chorismate <=> Prephenate. Reaction R01715 (aroQ, pheA), as in step 1 of reaction sequence 3.
(2) Prephenate <=> 3-(4-Hydroxyphenyl)pyruvate. Prephenate + NAD+ <=> 3-(4-Hydroxyphenyl)pyruvate + CO2 + NADH + H+ (R01728, EC 1.3.1.12). Catalysed by cyclohexadieny/prephenate dehydrogenase / 3-phosphoshikimate 1-carboxyvinyltransferase: ABSDF1252.
(3) 3-(4-Hydroxyphenyl)pyruvate <=> L-Tyrosine. L-Tyrosine + 2-Oxoglutarate <=> 3-(4-Hydroxyphenyl)pyruvate + L-Glutamate (R00734, EC 2.6.1.1, 2.6.1.57, 2.6.1.9). Catalysed by aspartate aminotransferase: aspC; histidinol-phosphate aminotransferase: hisC; aromatic-amino-acid transaminase: tyrB.

## Further reactions
L-Arogenate => L-Phenylalanine. L-Arogenate <=> L-Phenylalanine + H2O + CO2 (R00691, EC 4.2.1.51). Catalysed by chorismate mutase / prephenate dehydratase: pheA.
3-Dehydroshikimate => 3,4-Dihydroxybenzoate. 3-Dehydroshikimate <=> 3,4-Dihydroxybenzoate + H2O (R01627, EC 4.2.1.118). Catalysed by 3-dehydroshikimate dehydratase: quiC (ABSDF2013).
Shikimate <=> 3-Dehydroshikimate. Shikimate + PQQ <=> 3-Dehydroshikimate + PQQH2 (R02415, EC 1.1.5.8). Catalysed by quinate dehydrogenase (quinone): quiA (ABSDF2011).
Indoleglycerol phosphate <=> Indole. Indoleglycerol phosphate <=> Indole + D-Glyceraldehyde 3-phosphate (R02340, EC 4.2.1.20). Catalysed by tryptophan synthase alpha chain: trpA; tryptophan synthase beta chain: trpB.
Indole => L-Tryptophan. L-Serine + Indole <=> L-Tryptophan + H2O (R00674, EC 4.2.1.20). Catalysed by tryptophan synthase alpha chain: trpA; tryptophan synthase beta chain: trpB.
Quinate <=> 3-Dehydroquinate. Quinate + PQQ <=> PQQH2 + 3-Dehydroquinate (R01873, EC 1.1.5.8). Catalysed by quinate dehydrogenase (quinone): quiA.

## Compounds on the reference map, across all species
Phosphoenolpyruvate; L-Tryptophan; L-Phenylalanine; L-Tyrosine; Anthranilate; 5-Phospho-alpha-D-ribose 1-diphosphate; Phenylpyruvate; 3,4-Dihydroxybenzoate; Chorismate; Prephenate; D-Erythrose 4-phosphate; Quinate; D-Fructose 1,6-bisphosphate; L-Aspartate 4-semialdehyde; Indole; Shikimate; 3-Hydroxybenzoate; L-Arogenate; 3-Dehydroquinate; D-Fructose 1-phosphate; 3-(4-Hydroxyphenyl)pyruvate; 5-O-(1-Carboxyvinyl)-3-phosphoshikimate; 1-(2-Carboxyphenylamino)-1-deoxy-D-ribulose 5-phosphate; 3-Dehydroshikimate; Shikimate 3-phosphate; Indoleglycerol phosphate; N-(5-Phospho-D-ribosyl)anthranilate; 2-Dehydro-3-deoxy-D-arabino-heptonate 7-phosphate; 6-Deoxy-5-ketofructose 1-phosphate; 2-Amino-3,7-dideoxy-D-threo-hept-6-ulosonic acid; L-Homophenylalanine; 2-Oxo-4-phenylbutyric acid; 2-Benzylmalic acid; 3-Benzylmalic acid; (4R,5R)-4,5-Dihydroxycyclohexa-1(6),2-diene-1-carboxylate

Name of this pathway: Phenylalanine, tyrosine and tryptophan biosynthesis - Acinetobacter baumannii SDF
KEGG pathway abm00400
Class: Metabolism > Amino acid metabolism

## Modules complete in this genome
Shikimate pathway, phosphoenolpyruvate + erythrose-4P => chorismate (M00022)
Tryptophan biosynthesis, chorismate => tryptophan (M00023)
Phenylalanine biosynthesis, chorismate => phenylpyruvate => phenylalanine (M00024)
Tyrosine biosynthesis, chorismate => arogenate => tyrosine (M00040)

## Related pathways
Glycolysis / Gluconeogenesis; Pentose phosphate pathway; Ubiquinone and other terpenoid-quinone biosynthesis; Tyrosine metabolism; Phenylalanine metabolism; Benzoate degradation; Tryptophan metabolism; Carbon fixation by Calvin cycle; Folate biosynthesis
